Cardiolipin Biosynthesis CL(13:0/13:0/a-13:0/a-21:0) (SMP0225253)

Organism: Homo sapiens
Category: Metabolite Pathway / Metabolic

Description:
Cardiolipin (CL) is an important component of the inner mitochondrial membrane where it constitutes about 20% of the total lipid composition. It is essential for the optimal function of numerous enzymes that are involved in mitochondrial energy metabolism (Wikipedia). Cardiolipin biosynthesis occurs mainly in the mitochondria, but there also exists an alternative synthesis route for CDP-diacylglycerol that takes place in the endoplasmic reticulum. This second route may supplement this pathway. All membrane-localized enzymes are coloured dark green in the image. First, dihydroxyacetone phosphate (or glycerone phosphate) from glycolysis is used by the cytosolic enzyme glycerol-3-phosphate dehydrogenase [NAD(+)] to synthesize sn-glycerol 3-phosphate. Second, the mitochondrial outer membrane enzyme glycerol-3-phosphate acyltransferase esterifies an acyl-group to the sn-1 position of sn-glycerol 3-phosphate to form 1-acyl-sn-glycerol 3-phosphate (lysophosphatidic acid or LPA). Third, the enzyme 1-acyl-sn-glycerol-3-phosphate acyltransferase converts LPA into phosphatidic acid (PA or 1,2-diacyl-sn-glycerol 3-phosphate) by esterifying an acyl-group to the sn-2 position of the glycerol backbone. PA is then transferred to the inner mitochondrial membrane to continue cardiolipin synthesis. Fourth, magnesium-dependent phosphatidate cytidylyltransferase catalyzes the conversion of PA into CDP-diacylglycerol. Fifth, CDP-diacylglycerol--glycerol-3-phosphate 3-phosphatidyltransferase synthesizes phosphatidylglycerophosphate (PGP). Sixth, phosphatidylglycerophosphatase and protein-tyrosine phosphatase dephosphorylates PGP to form phosphatidylglycerol (PG). Last, cardiolipin synthase catalyzes the synthesis of cardiolipin by transferring a phosphatidyl group from a second CDP-diacylglycerol to PG. It requires a divalent metal cation cofactor.

Reactions among these elements:
1. Dihydroxyacetone phosphate + NADH => Glycerol 3-phosphate + NAD; enzyme: Glycerol-3-phosphate dehydrogenase [NAD(+)], cytoplasmic (GPD1)

Proteins:
Glycerol-3-phosphate dehydrogenase [NAD(+)], cytoplasmic (GPD1, P21695); 1-Acyl-sn-glycerol-3-phosphate acyltransferase epsilon (AGPAT5, Q9NUQ2); Phosphatidate cytidylyltransferase 2 (CDS2, O95674); CDP-diacylglycerol--glycerol-3-phosphate 3-phosphatidyltransferase, mitochondrial (PGS1, Q32NB8); Phosphatidylglycerophosphatase and protein-tyrosine phosphatase 1 (PTPMT1, Q8WUK0); Cardiolipin synthase (CRLS1, Q9UJA2); Glycerol-3-phosphate acyltransferase

Genes in the diagram:
GPAM

Metabolites:
CDP-DG(a-13:0/a-21:0); Coenzyme A; Cytidine monophosphate; Cytidine triphosphate; Dihydroxyacetone phosphate; Glycerol 3-phosphate; Hydrogen Ion; NAD; NADH; PG(16:0/16:0); Phosphate; Pyrophosphate; Tridecanoyl-CoA; Water

References:
PMID 16678169, PMID 21173190, PMID 22409430, PMID 16460752, PMID 24549054, PMID 7772607, PMID 14702039, PMID 17974005